Pantothenate and CoA biosynthesis in Treponema pallidum subsp. pallidum
Subsystem of 161.90 (emmamglass/PATHGENN), a genome-scale metabolic model of Treponema pallidum subsp. pallidum. It holds 8 reactions and 5 genes.
The model file names no subsystems; reactions are grouped by the subsystem or pathway that their identifiers have in BiGG, VMH, KEGG or MetaCyc, so a group may be only a fragment of its pathway.
Identifiers like tpp:TPASS_0431 are KEGG genes, often of other species, which seem to stand in for this genome's matching genes.

1. ATP:pantothenate 4'-phosphotransferase, EC 2.7.1.33, 2.7.1.34
   Pantetheine + ATP ⇌ Phosphopantetheine + ADP + H+  (cytosol)
   Genes: tpp:TPASS_0431

2. Pantetheine-Phosphate Adenylyltransferase, EC 2.7.7.3
   ATP + Phosphopantetheine → Dephospho-CoA + PPi  (cytosol)
   Genes: tph:TPChic_0283

3. Dephospho-Coa Kinase, EC 2.7.1.24
   ATP + Dephospho-CoA → ADP + CoA + H+  (cytosol)
   Genes: tpa:TP_0296

4. ATP:pantothenate 4'-phosphotransferase, EC 2.7.1.33
   PAN + ATP ⇌ 4-phosphopantothenate + ADP + H+  (cytosol)
   Genes: tpp:TPASS_0431

5. ATP:pantothenate 4'-phosphotransferase, EC 2.7.1.33
   N-Pantothenoylcysteine + ATP ⇌ (R)-4'-Phosphopantothenoyl-L-cysteine + ADP + H+  (cytosol)
   Genes: tpp:TPASS_0431

6. N-[(R)-4'-Phosphopantothenoyl]-L-cysteine carboxy-lyase, EC 4.1.1.36
   (R)-4'-Phosphopantothenoyl-L-cysteine + H+ → CO2 + Phosphopantetheine  (cytosol)

7. CoA:apo-[acyl-carrier-protein] pantetheinephosphotransferase, EC 2.7.8.-, 2.7.8.7
   apo-ACP + CoA ⇌ ACP + Adenosine 3-5-bisphosphate  (cytosol)
   Genes: tpa:TP_0828

8. (R)-Pantoate:NADP+ 2-oxidoreductase, EC 1.1.1.169
   Pantoate + NADP ⇌ 2-Dehydropantoate + NADPH + H+  (cytosol)
   Genes: sdz:Asd1617_00381